One subsystem of Model Exported from COBRA Toolbox (arendma/COMMIT), a genome-scale metabolic model of Chlamydomonas reinhardtii: 348 reactions and 65 genes (part 1 of 4).

1. glyceraldehyde oxidoreductase (NAD)
   (R)-Glycerate + 2 H+ + NADH <=> D-Glyceraldehyde + H2O + NAD+  (cytosol)
   Genes: Cre12.g500150.t1.1

2. alcohol dehydrogenase (glycerol, NAD), EC 1.1.1.21, 1.1.1.72
   D-Glyceraldehyde + H+ + NADH <=> Glycerol + NAD+  (cytosol)
   Genes: Cre09.g394658.t1.1

3. alcohol dehydrogenase (glycerol, NADP), EC 1.1.1.2, 1.1.1.21, 1.1.1.372
   D-Glyceraldehyde + H+ + NADPH <=> Glycerol + NADP+  (cytosol)
   Genes: Cre09.g394658.t1.1

4. glycerol kinase, EC 2.7.1.30
   ATP + Glycerol => ADP + Glycerol 3-phosphate + H+  (cytosol)
   Genes: Cre04.g224150.t1.2

5. glycerol-3-phosphate: acyl-coa acyltransferase (16:0), EC 2.3.1.15
   Glycerol 3-phosphate + Palmitoyl-CoA (n-C16:0CoA) => 1-hexadecanoyl-sn-glycerol 3-phosphate + CoA  (cytosol)
   Genes: Cre06.g273250.t1.2

6. 1-hexadecanoyl-sn-glycerol 3-phosphate O-acyltransferase ((11Z)-C18:1) (CoA substrate)
   1-hexadecanoyl-sn-glycerol 3-phosphate + (11Z)-octadecenoyl-coa => CoA + 1-hexadecanoyl,2-(11Z)-octadecenoyl-sn-glycerol 3-phosphate  (cytosol)
   Genes: Cre09.g398289.t1.1

7. phosphatidate phosphatase (16:0/18:1(11Z))
   H2O + 1-hexadecanoyl,2-(11Z)-octadecenoyl-sn-glycerol 3-phosphate => 1,2-Diacyl-sn-glycerol (1-hexadecanoyl,2-(11Z)-octadecenoyl, 16:0/18:1(11Z)) + Phosphate  (cytosol)

8. acyl-CoA: diacylglycerol acyltransferase (16:0)
   1,2-Diacyl-sn-glycerol (1-hexadecanoyl,2-(11Z)-octadecenoyl, 16:0/18:1(11Z)) + Palmitoyl-CoA (n-C16:0CoA) => CoA + Triacylglycerol (16:0/18:1(11Z)/16:0)  (cytosol)
   Genes: Cre01.g045903.t1.1 or Cre12.g557750.t1.1 or Cre03.g205050.t1.2 or Cre09.g386912.t1.1 or Cre06.g299050.t1.2 or Cre02.g079050.t1.1

9. triacylglycerol acylhydrolase (16:0/18:1(11Z)/16:0)
   H2O + Triacylglycerol (16:0/18:1(11Z)/16:0) => 1,2-Diacyl-sn-glycerol (1-hexadecanoyl,2-(11Z)-octadecenoyl, 16:0/18:1(11Z)) + H+ + Hexadecanoate (n-C16:0)  (cytosol)
   Genes: Cre01.g002400.t1.1 or Cre03.g144524.t1.1 or Cre14.g611552.t1.1 or Cre14.g615550.t1.1 or Cre09.g391986.t1.1 or Cre03.g193500.t1.2 or Cre05.g234801.t1.1 or Cre06.g275150.t1.2 or Cre07.g325150.t1.1 or Cre12.g541352.t1.1 or Cre12.g541352.t2.1 or Cre12.g498750.t1.1 or Cre17.g698600.t1.1 or Cre17.g699100.t1.1 or Cre07.g322900.t1.1

10. acyl-CoA: diacylglycerol acyltransferase (18:0)
   1,2-Diacyl-sn-glycerol (1-hexadecanoyl,2-(11Z)-octadecenoyl, 16:0/18:1(11Z)) + octadecanoyl-coa => CoA + Triacylglycerol (16:0/18:1(11Z)/18:0)  (cytosol)
   Genes: Cre01.g045903.t1.1 or Cre12.g557750.t1.1 or Cre03.g205050.t1.2 or Cre09.g386912.t1.1 or Cre06.g299050.t1.2 or Cre02.g079050.t1.1

11. triacylglycerol acylhydrolase (16:0/18:1(11Z)/18:0)
   H2O + Triacylglycerol (16:0/18:1(11Z)/18:0) => 1,2-Diacyl-sn-glycerol (1-hexadecanoyl,2-(11Z)-octadecenoyl, 16:0/18:1(11Z)) + H+ + octadecanoate (n-C18:0)  (cytosol)
   Genes: Cre01.g002400.t1.1 or Cre03.g144524.t1.1 or Cre14.g611552.t1.1 or Cre14.g615550.t1.1 or Cre09.g391986.t1.1 or Cre03.g193500.t1.2 or Cre05.g234801.t1.1 or Cre06.g275150.t1.2 or Cre07.g325150.t1.1 or Cre12.g541352.t1.1 or Cre12.g541352.t2.1 or Cre12.g498750.t1.1 or Cre17.g698600.t1.1 or Cre17.g699100.t1.1 or Cre07.g322900.t1.1

12. acyl-CoA: diacylglycerol acyltransferase (18:1(11Z))
   1,2-Diacyl-sn-glycerol (1-hexadecanoyl,2-(11Z)-octadecenoyl, 16:0/18:1(11Z)) + (11Z)-octadecenoyl-coa => CoA + Triacylglycerol (16:0/18:1(11Z)/18:1(11Z))  (cytosol)
   Genes: Cre01.g045903.t1.1 or Cre12.g557750.t1.1 or Cre03.g205050.t1.2 or Cre09.g386912.t1.1 or Cre06.g299050.t1.2 or Cre02.g079050.t1.1

13. triacylglycerol acylhydrolase (16:0/18:1(11Z)/18:1(11Z))
   H2O + Triacylglycerol (16:0/18:1(11Z)/18:1(11Z)) => 1,2-Diacyl-sn-glycerol (1-hexadecanoyl,2-(11Z)-octadecenoyl, 16:0/18:1(11Z)) + H+ + octadecenoate (18:1(11Z))  (cytosol)
   Genes: Cre01.g002400.t1.1 or Cre03.g144524.t1.1 or Cre14.g611552.t1.1 or Cre14.g615550.t1.1 or Cre09.g391986.t1.1 or Cre03.g193500.t1.2 or Cre05.g234801.t1.1 or Cre06.g275150.t1.2 or Cre07.g325150.t1.1 or Cre12.g541352.t1.1 or Cre12.g541352.t2.1 or Cre12.g498750.t1.1 or Cre17.g698600.t1.1 or Cre17.g699100.t1.1 or Cre07.g322900.t1.1

14. acyl-CoA: diacylglycerol acyltransferase (18:1(9Z))
   1,2-Diacyl-sn-glycerol (1-hexadecanoyl,2-(11Z)-octadecenoyl, 16:0/18:1(11Z)) + (9Z)-octadecenoyl-coa => CoA + Triacylglycerol (16:0/18:1(11Z)/18:1(9Z))  (cytosol)
   Genes: Cre01.g045903.t1.1 or Cre12.g557750.t1.1 or Cre03.g205050.t1.2 or Cre09.g386912.t1.1 or Cre06.g299050.t1.2 or Cre02.g079050.t1.1

15. triacylglycerol acylhydrolase (16:0/18:1(11Z)/18:1(9Z))
   H2O + Triacylglycerol (16:0/18:1(11Z)/18:1(9Z)) => 1,2-Diacyl-sn-glycerol (1-hexadecanoyl,2-(11Z)-octadecenoyl, 16:0/18:1(11Z)) + H+ + octadecenoate (18:1(9Z))  (cytosol)
   Genes: Cre01.g002400.t1.1 or Cre03.g144524.t1.1 or Cre14.g611552.t1.1 or Cre14.g615550.t1.1 or Cre09.g391986.t1.1 or Cre03.g193500.t1.2 or Cre05.g234801.t1.1 or Cre06.g275150.t1.2 or Cre07.g325150.t1.1 or Cre12.g541352.t1.1 or Cre12.g541352.t2.1 or Cre12.g498750.t1.1 or Cre17.g698600.t1.1 or Cre17.g699100.t1.1 or Cre07.g322900.t1.1

16. acyl-CoA: diacylglycerol acyltransferase (18:3(5Z,9Z,12Z))
   1,2-Diacyl-sn-glycerol (1-hexadecanoyl,2-(11Z)-octadecenoyl, 16:0/18:1(11Z)) + pinolenyl-coa => CoA + Triacylglycerol (16:0/18:1(11Z)/18:3(5Z,9Z,12Z))  (cytosol)
   Genes: Cre01.g045903.t1.1 or Cre12.g557750.t1.1 or Cre03.g205050.t1.2 or Cre09.g386912.t1.1 or Cre06.g299050.t1.2 or Cre02.g079050.t1.1

17. triacylglycerol acylhydrolase (16:0/18:1(11Z)/18:3(5Z,9Z,12Z))
   H2O + Triacylglycerol (16:0/18:1(11Z)/18:3(5Z,9Z,12Z)) => 1,2-Diacyl-sn-glycerol (1-hexadecanoyl,2-(11Z)-octadecenoyl, 16:0/18:1(11Z)) + H+ + pinolenic acid (18:3(5Z,9Z,12Z))  (cytosol)
   Genes: Cre01.g002400.t1.1 or Cre03.g144524.t1.1 or Cre14.g611552.t1.1 or Cre14.g615550.t1.1 or Cre09.g391986.t1.1 or Cre03.g193500.t1.2 or Cre05.g234801.t1.1 or Cre06.g275150.t1.2 or Cre07.g325150.t1.1 or Cre12.g541352.t1.1 or Cre12.g541352.t2.1 or Cre12.g498750.t1.1 or Cre17.g698600.t1.1 or Cre17.g699100.t1.1 or Cre07.g322900.t1.1

18. acyl-CoA: diacylglycerol acyltransferase (18:4(5Z,9Z,12Z,15Z))
   1,2-Diacyl-sn-glycerol (1-hexadecanoyl,2-(11Z)-octadecenoyl, 16:0/18:1(11Z)) + coniferonyl-coa => CoA + Triacylglycerol (16:0/18:1(11Z)/18:4(5Z,9Z,12Z,15Z))  (cytosol)
   Genes: Cre01.g045903.t1.1 or Cre12.g557750.t1.1 or Cre03.g205050.t1.2 or Cre09.g386912.t1.1 or Cre06.g299050.t1.2 or Cre02.g079050.t1.1

19. triacylglycerol acylhydrolase (16:0/18:1(11Z)/18:4(5Z,9Z,12Z,15Z))
   H2O + Triacylglycerol (16:0/18:1(11Z)/18:4(5Z,9Z,12Z,15Z)) => 1,2-Diacyl-sn-glycerol (1-hexadecanoyl,2-(11Z)-octadecenoyl, 16:0/18:1(11Z)) + coniferonic acid (18:4(5Z,9Z,12Z,15Z))  (cytosol)
   Genes: Cre01.g002400.t1.1 or Cre03.g144524.t1.1 or Cre14.g611552.t1.1 or Cre14.g615550.t1.1 or Cre09.g391986.t1.1 or Cre03.g193500.t1.2 or Cre05.g234801.t1.1 or Cre06.g275150.t1.2 or Cre07.g325150.t1.1 or Cre12.g541352.t1.1 or Cre12.g541352.t2.1 or Cre12.g498750.t1.1 or Cre17.g698600.t1.1 or Cre17.g699100.t1.1 or Cre07.g322900.t1.1

20. betaine lipid synthase (3-amino-3-carboxypropyltransferase) (16:0/18:1(11Z))
   1,2-Diacyl-sn-glycerol (1-hexadecanoyl,2-(11Z)-octadecenoyl, 16:0/18:1(11Z)) + S-Adenosyl-L-methionine => 5-Methylthioadenosine + diacylglycerolhomoserine (16:0/18:1(11Z)) + H+  (cytosol)
   Genes: Cre07.g324200.t1.2

21. betaine lipid synthase (trimethylase) (16:0/18:1(11Z))
   3 S-Adenosyl-L-methionine + diacylglycerolhomoserine (16:0/18:1(11Z)) => 3 S-Adenosyl-L-homocysteine + diacylglyceryl-N,N,N-trimethylhomoserine (16:0/18:1(11Z)) + 3 H+  (cytosol)
   Genes: Cre07.g324200.t1.2

22. 1,2-diacyl-sn-glycerol acylhydrolase (16:0/18:1(11Z))
   1,2-Diacyl-sn-glycerol (1-hexadecanoyl,2-(11Z)-octadecenoyl, 16:0/18:1(11Z)) + H2O => H+ + 1-monoacylglycerol (16:0) + octadecenoate (18:1(11Z))  (cytosol)
   Genes: Cre01.g002400.t1.1 or Cre03.g144524.t1.1 or Cre14.g611552.t1.1 or Cre14.g615550.t1.1 or Cre09.g391986.t1.1 or Cre03.g193500.t1.2 or Cre05.g234801.t1.1 or Cre06.g275150.t1.2 or Cre07.g325150.t1.1 or Cre12.g541352.t1.1 or Cre12.g541352.t2.1 or Cre12.g498750.t1.1 or Cre17.g698600.t1.1 or Cre17.g699100.t1.1 or Cre07.g322900.t1.1

23. 1-acylglycerol acylhydrolase (16:0)
   H2O + 1-monoacylglycerol (16:0) => Glycerol + H+ + Hexadecanoate (n-C16:0)  (cytosol)
   Genes: Cre01.g028250.t1.2 or Cre01.g038900.t1.1

24. long-chain acyl-CoA synthetase (18:1(11Z))
   ATP + CoA + octadecenoate (18:1(11Z)) => AMP + (11Z)-octadecenoyl-coa + Diphosphate  (cytosol)
   Genes: Cre12.g507400.t1.2 or Cre13.g566650.t1.2 or Cre13.g566650.t2.1 or Cre03.g182050.t1.2 or Cre03.g211745.t1.1 or Cre13.g586000.t1.2 or Cre12.g500715.t1.2

25. acyl-CoA: diacylglycerol acyltransferase (18:1(11Z))
   1,2-Diacyl-sn-glycerol (1-hexadecanoyl,2-(9Z)-octadecenoyl, 16:0/18:1(9Z)) + (11Z)-octadecenoyl-coa => CoA + Triacylglycerol (16:0/18:1(9Z)/18:1(11Z))  (cytosol)
   Genes: Cre01.g045903.t1.1 or Cre12.g557750.t1.1 or Cre03.g205050.t1.2 or Cre09.g386912.t1.1 or Cre06.g299050.t1.2 or Cre02.g079050.t1.1

26. triacylglycerol acylhydrolase (16:0/18:1(9Z)/18:1(11Z))
   H2O + Triacylglycerol (16:0/18:1(9Z)/18:1(11Z)) => 1,2-Diacyl-sn-glycerol (1-hexadecanoyl,2-(9Z)-octadecenoyl, 16:0/18:1(9Z)) + H+ + octadecenoate (18:1(11Z))  (cytosol)
   Genes: Cre01.g002400.t1.1 or Cre03.g144524.t1.1 or Cre14.g611552.t1.1 or Cre14.g615550.t1.1 or Cre09.g391986.t1.1 or Cre03.g193500.t1.2 or Cre05.g234801.t1.1 or Cre06.g275150.t1.2 or Cre07.g325150.t1.1 or Cre12.g541352.t1.1 or Cre12.g541352.t2.1 or Cre12.g498750.t1.1 or Cre17.g698600.t1.1 or Cre17.g699100.t1.1 or Cre07.g322900.t1.1

27. acyl-CoA: diacylglycerol acyltransferase (16:0)
   1,2-Diacyl-sn-glycerol (1-hexadecanoyl,2-(9Z)-octadecenoyl, 16:0/18:1(9Z)) + Palmitoyl-CoA (n-C16:0CoA) => CoA + Triacylglycerol (16:0/18:1(9Z)/16:0)  (cytosol)
   Genes: Cre01.g045903.t1.1 or Cre12.g557750.t1.1 or Cre03.g205050.t1.2 or Cre09.g386912.t1.1 or Cre06.g299050.t1.2 or Cre02.g079050.t1.1

28. triacylglycerol acylhydrolase (16:0/18:1(9Z)/16:0)
   H2O + Triacylglycerol (16:0/18:1(9Z)/16:0) => 1,2-Diacyl-sn-glycerol (1-hexadecanoyl,2-(9Z)-octadecenoyl, 16:0/18:1(9Z)) + H+ + Hexadecanoate (n-C16:0)  (cytosol)
   Genes: Cre01.g002400.t1.1 or Cre03.g144524.t1.1 or Cre14.g611552.t1.1 or Cre14.g615550.t1.1 or Cre09.g391986.t1.1 or Cre03.g193500.t1.2 or Cre05.g234801.t1.1 or Cre06.g275150.t1.2 or Cre07.g325150.t1.1 or Cre12.g541352.t1.1 or Cre12.g541352.t2.1 or Cre12.g498750.t1.1 or Cre17.g698600.t1.1 or Cre17.g699100.t1.1 or Cre07.g322900.t1.1

29. acyl-CoA: diacylglycerol acyltransferase (18:0)
   1,2-Diacyl-sn-glycerol (1-hexadecanoyl,2-(9Z)-octadecenoyl, 16:0/18:1(9Z)) + octadecanoyl-coa => CoA + Triacylglycerol (16:0/18:1(9Z)/18:0)  (cytosol)
   Genes: Cre01.g045903.t1.1 or Cre12.g557750.t1.1 or Cre03.g205050.t1.2 or Cre09.g386912.t1.1 or Cre06.g299050.t1.2 or Cre02.g079050.t1.1

30. triacylglycerol acylhydrolase (16:0/18:1(9Z)/18:0)
   H2O + Triacylglycerol (16:0/18:1(9Z)/18:0) => 1,2-Diacyl-sn-glycerol (1-hexadecanoyl,2-(9Z)-octadecenoyl, 16:0/18:1(9Z)) + H+ + octadecanoate (n-C18:0)  (cytosol)
   Genes: Cre01.g002400.t1.1 or Cre03.g144524.t1.1 or Cre14.g611552.t1.1 or Cre14.g615550.t1.1 or Cre09.g391986.t1.1 or Cre03.g193500.t1.2 or Cre05.g234801.t1.1 or Cre06.g275150.t1.2 or Cre07.g325150.t1.1 or Cre12.g541352.t1.1 or Cre12.g541352.t2.1 or Cre12.g498750.t1.1 or Cre17.g698600.t1.1 or Cre17.g699100.t1.1 or Cre07.g322900.t1.1

31. acyl-CoA: diacylglycerol acyltransferase (18:1(9Z))
   1,2-Diacyl-sn-glycerol (1-hexadecanoyl,2-(9Z)-octadecenoyl, 16:0/18:1(9Z)) + (9Z)-octadecenoyl-coa => CoA + Triacylglycerol (16:0/18:1(9Z)/18:1(9Z))  (cytosol)
   Genes: Cre01.g045903.t1.1 or Cre12.g557750.t1.1 or Cre03.g205050.t1.2 or Cre09.g386912.t1.1 or Cre06.g299050.t1.2 or Cre02.g079050.t1.1

32. triacylglycerol acylhydrolase (16:0/18:1(9Z)/18:1(9Z))
   H2O + Triacylglycerol (16:0/18:1(9Z)/18:1(9Z)) => 1,2-Diacyl-sn-glycerol (1-hexadecanoyl,2-(9Z)-octadecenoyl, 16:0/18:1(9Z)) + H+ + octadecenoate (18:1(9Z))  (cytosol)
   Genes: Cre01.g002400.t1.1 or Cre03.g144524.t1.1 or Cre14.g611552.t1.1 or Cre14.g615550.t1.1 or Cre09.g391986.t1.1 or Cre03.g193500.t1.2 or Cre05.g234801.t1.1 or Cre06.g275150.t1.2 or Cre07.g325150.t1.1 or Cre12.g541352.t1.1 or Cre12.g541352.t2.1 or Cre12.g498750.t1.1 or Cre17.g698600.t1.1 or Cre17.g699100.t1.1 or Cre07.g322900.t1.1

33. acyl-CoA: diacylglycerol acyltransferase (18:3(5Z,9Z,12Z))
   1,2-Diacyl-sn-glycerol (1-hexadecanoyl,2-(9Z)-octadecenoyl, 16:0/18:1(9Z)) + pinolenyl-coa => CoA + Triacylglycerol (16:0/18:1(9Z)/18:3(5Z,9Z,12Z))  (cytosol)
   Genes: Cre01.g045903.t1.1 or Cre12.g557750.t1.1 or Cre03.g205050.t1.2 or Cre09.g386912.t1.1 or Cre06.g299050.t1.2 or Cre02.g079050.t1.1

34. triacylglycerol acylhydrolase (16:0/18:1(9Z)/18:3(5Z,9Z,12Z))
   H2O + Triacylglycerol (16:0/18:1(9Z)/18:3(5Z,9Z,12Z)) => 1,2-Diacyl-sn-glycerol (1-hexadecanoyl,2-(9Z)-octadecenoyl, 16:0/18:1(9Z)) + H+ + pinolenic acid (18:3(5Z,9Z,12Z))  (cytosol)
   Genes: Cre01.g002400.t1.1 or Cre03.g144524.t1.1 or Cre14.g611552.t1.1 or Cre14.g615550.t1.1 or Cre09.g391986.t1.1 or Cre03.g193500.t1.2 or Cre05.g234801.t1.1 or Cre06.g275150.t1.2 or Cre07.g325150.t1.1 or Cre12.g541352.t1.1 or Cre12.g541352.t2.1 or Cre12.g498750.t1.1 or Cre17.g698600.t1.1 or Cre17.g699100.t1.1 or Cre07.g322900.t1.1

35. acyl-CoA: diacylglycerol acyltransferase (18:4(5Z,9Z,12Z,15Z))
   1,2-Diacyl-sn-glycerol (1-hexadecanoyl,2-(9Z)-octadecenoyl, 16:0/18:1(9Z)) + coniferonyl-coa => CoA + Triacylglycerol (16:0/18:1(9Z)/18:4(5Z,9Z,12Z,15Z))  (cytosol)
   Genes: Cre01.g045903.t1.1 or Cre12.g557750.t1.1 or Cre03.g205050.t1.2 or Cre09.g386912.t1.1 or Cre06.g299050.t1.2 or Cre02.g079050.t1.1

36. triacylglycerol acylhydrolase (16:0/18:1(9Z)/18:4(5Z,9Z,12Z,15Z))
   H2O + Triacylglycerol (16:0/18:1(9Z)/18:4(5Z,9Z,12Z,15Z)) => 1,2-Diacyl-sn-glycerol (1-hexadecanoyl,2-(9Z)-octadecenoyl, 16:0/18:1(9Z)) + coniferonic acid (18:4(5Z,9Z,12Z,15Z))  (cytosol)
   Genes: Cre01.g002400.t1.1 or Cre03.g144524.t1.1 or Cre14.g611552.t1.1 or Cre14.g615550.t1.1 or Cre09.g391986.t1.1 or Cre03.g193500.t1.2 or Cre05.g234801.t1.1 or Cre06.g275150.t1.2 or Cre07.g325150.t1.1 or Cre12.g541352.t1.1 or Cre12.g541352.t2.1 or Cre12.g498750.t1.1 or Cre17.g698600.t1.1 or Cre17.g699100.t1.1 or Cre07.g322900.t1.1

37. betaine lipid synthase (3-amino-3-carboxypropyltransferase) (16:0/18:1(9Z))
   1,2-Diacyl-sn-glycerol (1-hexadecanoyl,2-(9Z)-octadecenoyl, 16:0/18:1(9Z)) + S-Adenosyl-L-methionine => 5-Methylthioadenosine + diacylglycerolhomoserine (16:0/18:1(9Z)) + H+  (cytosol)
   Genes: Cre07.g324200.t1.2

38. betaine lipid synthase (trimethylase) (16:0/18:1(9Z))
   3 S-Adenosyl-L-methionine + diacylglycerolhomoserine (16:0/18:1(9Z)) => 3 S-Adenosyl-L-homocysteine + diacylglyceryl-N,N,N-trimethylhomoserine (16:0/18:1(9Z)) + 3 H+  (cytosol)
   Genes: Cre07.g324200.t1.2

39. oleate desaturase (16:0/18:2(9Z,12Z))
   diacylglyceryl-N,N,N-trimethylhomoserine (16:0/18:1(9Z)) + 2 NADH + O2 => diacylglyceryl-N,N,N-trimethylhomoserine (16:0/18:2(9Z,12Z)) + 2 H2O + 2 NAD+  (cytosol)
   Genes: Cre13.g590500.t1.1 or Cre17.g711150.t1.2 or Cre06.g288650.t1.2

40. delta5 desaturase (16:0/18:3(5Z,9Z,12Z))
   diacylglyceryl-N,N,N-trimethylhomoserine (16:0/18:2(9Z,12Z)) + 2 NADH + O2 => diacylglyceryl-N,N,N-trimethylhomoserine (16:0/18:3(5Z,9Z,12Z)) + 2 H2O + 2 NAD+  (cytosol)
   Genes: Cre10.g453600.t1.2 or Cre10.g453600.t2.1 or Cre13.g590500.t1.1 or Cre17.g711150.t1.2 or Cre06.g288650.t1.2

41. linoleate desaturase (16:0/18:4(5Z,9Z,12Z,15Z))
   diacylglyceryl-N,N,N-trimethylhomoserine (16:0/18:3(5Z,9Z,12Z)) + 2 NADH + O2 => diacylglyceryl-N,N,N-trimethylhomoserine (16:0/18:4(5Z,9Z,12Z,15Z)) + 2 H2O + 2 NAD+  (cytosol)
   Genes: Cre01.g037600.t1.1 or Cre01.g037650.t1.2 or Cre01.g037700.t1.2 or Cre13.g590500.t1.1 or Cre17.g711150.t1.2 or Cre06.g288650.t1.2

42. 1,2-diacyl-sn-glycerol acylhydrolase (16:0/18:1(9Z))
   1,2-Diacyl-sn-glycerol (1-hexadecanoyl,2-(9Z)-octadecenoyl, 16:0/18:1(9Z)) + H2O => H+ + 1-monoacylglycerol (16:0) + octadecenoate (18:1(9Z))  (cytosol)
   Genes: Cre01.g002400.t1.1 or Cre03.g144524.t1.1 or Cre14.g611552.t1.1 or Cre14.g615550.t1.1 or Cre09.g391986.t1.1 or Cre03.g193500.t1.2 or Cre05.g234801.t1.1 or Cre06.g275150.t1.2 or Cre07.g325150.t1.1 or Cre12.g541352.t1.1 or Cre12.g541352.t2.1 or Cre12.g498750.t1.1 or Cre17.g698600.t1.1 or Cre17.g699100.t1.1 or Cre07.g322900.t1.1

43. long-chain acyl-CoA synthetase (18:1(9Z))
   ATP + CoA + octadecenoate (18:1(9Z)) => AMP + (9Z)-octadecenoyl-coa + Diphosphate  (cytosol)
   Genes: Cre12.g507400.t1.2 or Cre13.g566650.t1.2 or Cre13.g566650.t2.1 or Cre03.g182050.t1.2 or Cre03.g211745.t1.1 or Cre13.g586000.t1.2 or Cre12.g500715.t1.2

44. acyl-CoA: diacylglycerol acyltransferase (18:1(9Z))
   1,2-Diacyl-sn-glycerol (1-octadecanoyl,2-(9Z)-octadecenoyl, 18:0/18:1(9Z)) + (9Z)-octadecenoyl-coa => CoA + Triacylglycerol (18:0/18:1(9Z)/18:1(9Z))  (cytosol)
   Genes: Cre01.g045903.t1.1 or Cre12.g557750.t1.1 or Cre03.g205050.t1.2 or Cre09.g386912.t1.1 or Cre06.g299050.t1.2 or Cre02.g079050.t1.1

45. triacylglycerol acylhydrolase (18:0/18:1(9Z)/18:1(9Z))
   H2O + Triacylglycerol (18:0/18:1(9Z)/18:1(9Z)) => 1,2-Diacyl-sn-glycerol (1-octadecanoyl,2-(9Z)-octadecenoyl, 18:0/18:1(9Z)) + H+ + octadecenoate (18:1(9Z))  (cytosol)
   Genes: Cre01.g002400.t1.1 or Cre03.g144524.t1.1 or Cre14.g611552.t1.1 or Cre14.g615550.t1.1 or Cre09.g391986.t1.1 or Cre03.g193500.t1.2 or Cre05.g234801.t1.1 or Cre06.g275150.t1.2 or Cre07.g325150.t1.1 or Cre12.g541352.t1.1 or Cre12.g541352.t2.1 or Cre12.g498750.t1.1 or Cre17.g698600.t1.1 or Cre17.g699100.t1.1 or Cre07.g322900.t1.1

46. acyl-CoA: diacylglycerol acyltransferase (16:0)
   1,2-Diacyl-sn-glycerol (1-octadecanoyl,2-(9Z)-octadecenoyl, 18:0/18:1(9Z)) + Palmitoyl-CoA (n-C16:0CoA) => CoA + Triacylglycerol (18:0/18:1(9Z)/16:0)  (cytosol)
   Genes: Cre01.g045903.t1.1 or Cre12.g557750.t1.1 or Cre03.g205050.t1.2 or Cre09.g386912.t1.1 or Cre06.g299050.t1.2 or Cre02.g079050.t1.1

47. triacylglycerol acylhydrolase (18:0/18:1(9Z)/16:0)
   H2O + Triacylglycerol (18:0/18:1(9Z)/16:0) => 1,2-Diacyl-sn-glycerol (1-octadecanoyl,2-(9Z)-octadecenoyl, 18:0/18:1(9Z)) + H+ + Hexadecanoate (n-C16:0)  (cytosol)
   Genes: Cre01.g002400.t1.1 or Cre03.g144524.t1.1 or Cre14.g611552.t1.1 or Cre14.g615550.t1.1 or Cre09.g391986.t1.1 or Cre03.g193500.t1.2 or Cre05.g234801.t1.1 or Cre06.g275150.t1.2 or Cre07.g325150.t1.1 or Cre12.g541352.t1.1 or Cre12.g541352.t2.1 or Cre12.g498750.t1.1 or Cre17.g698600.t1.1 or Cre17.g699100.t1.1 or Cre07.g322900.t1.1

48. acyl-CoA: diacylglycerol acyltransferase (18:0)
   1,2-Diacyl-sn-glycerol (1-octadecanoyl,2-(9Z)-octadecenoyl, 18:0/18:1(9Z)) + octadecanoyl-coa => CoA + Triacylglycerol (18:0/18:1(9Z)/18:0)  (cytosol)
   Genes: Cre01.g045903.t1.1 or Cre12.g557750.t1.1 or Cre03.g205050.t1.2 or Cre09.g386912.t1.1 or Cre06.g299050.t1.2 or Cre02.g079050.t1.1

49. triacylglycerol acylhydrolase (18:0/18:1(9Z)/18:0)
   H2O + Triacylglycerol (18:0/18:1(9Z)/18:0) => 1,2-Diacyl-sn-glycerol (1-octadecanoyl,2-(9Z)-octadecenoyl, 18:0/18:1(9Z)) + H+ + octadecanoate (n-C18:0)  (cytosol)
   Genes: Cre01.g002400.t1.1 or Cre03.g144524.t1.1 or Cre14.g611552.t1.1 or Cre14.g615550.t1.1 or Cre09.g391986.t1.1 or Cre03.g193500.t1.2 or Cre05.g234801.t1.1 or Cre06.g275150.t1.2 or Cre07.g325150.t1.1 or Cre12.g541352.t1.1 or Cre12.g541352.t2.1 or Cre12.g498750.t1.1 or Cre17.g698600.t1.1 or Cre17.g699100.t1.1 or Cre07.g322900.t1.1

50. acyl-CoA: diacylglycerol acyltransferase (18:1(11Z))
   1,2-Diacyl-sn-glycerol (1-octadecanoyl,2-(9Z)-octadecenoyl, 18:0/18:1(9Z)) + (11Z)-octadecenoyl-coa => CoA + Triacylglycerol (18:0/18:1(9Z)/18:1(11Z))  (cytosol)
   Genes: Cre01.g045903.t1.1 or Cre12.g557750.t1.1 or Cre03.g205050.t1.2 or Cre09.g386912.t1.1 or Cre06.g299050.t1.2 or Cre02.g079050.t1.1

51. triacylglycerol acylhydrolase (18:0/18:1(9Z)/18:1(11Z))
   H2O + Triacylglycerol (18:0/18:1(9Z)/18:1(11Z)) => 1,2-Diacyl-sn-glycerol (1-octadecanoyl,2-(9Z)-octadecenoyl, 18:0/18:1(9Z)) + H+ + octadecenoate (18:1(11Z))  (cytosol)
   Genes: Cre01.g002400.t1.1 or Cre03.g144524.t1.1 or Cre14.g611552.t1.1 or Cre14.g615550.t1.1 or Cre09.g391986.t1.1 or Cre03.g193500.t1.2 or Cre05.g234801.t1.1 or Cre06.g275150.t1.2 or Cre07.g325150.t1.1 or Cre12.g541352.t1.1 or Cre12.g541352.t2.1 or Cre12.g498750.t1.1 or Cre17.g698600.t1.1 or Cre17.g699100.t1.1 or Cre07.g322900.t1.1

52. acyl-CoA: diacylglycerol acyltransferase (18:3(5Z,9Z,12Z))
   1,2-Diacyl-sn-glycerol (1-octadecanoyl,2-(9Z)-octadecenoyl, 18:0/18:1(9Z)) + pinolenyl-coa => CoA + Triacylglycerol (18:0/18:1(9Z)/18:3(5Z,9Z,12Z))  (cytosol)
   Genes: Cre01.g045903.t1.1 or Cre12.g557750.t1.1 or Cre03.g205050.t1.2 or Cre09.g386912.t1.1 or Cre06.g299050.t1.2 or Cre02.g079050.t1.1

53. triacylglycerol acylhydrolase (18:0/18:1(9Z)/18:3(5Z,9Z,12Z))
   H2O + Triacylglycerol (18:0/18:1(9Z)/18:3(5Z,9Z,12Z)) => 1,2-Diacyl-sn-glycerol (1-octadecanoyl,2-(9Z)-octadecenoyl, 18:0/18:1(9Z)) + H+ + pinolenic acid (18:3(5Z,9Z,12Z))  (cytosol)
   Genes: Cre01.g002400.t1.1 or Cre03.g144524.t1.1 or Cre14.g611552.t1.1 or Cre14.g615550.t1.1 or Cre09.g391986.t1.1 or Cre03.g193500.t1.2 or Cre05.g234801.t1.1 or Cre06.g275150.t1.2 or Cre07.g325150.t1.1 or Cre12.g541352.t1.1 or Cre12.g541352.t2.1 or Cre12.g498750.t1.1 or Cre17.g698600.t1.1 or Cre17.g699100.t1.1 or Cre07.g322900.t1.1

54. acyl-CoA: diacylglycerol acyltransferase (18:4(5Z,9Z,12Z,15Z))
   1,2-Diacyl-sn-glycerol (1-octadecanoyl,2-(9Z)-octadecenoyl, 18:0/18:1(9Z)) + coniferonyl-coa => CoA + Triacylglycerol (18:0/18:1(9Z)/18:4(5Z,9Z,12Z,15Z))  (cytosol)
   Genes: Cre01.g045903.t1.1 or Cre12.g557750.t1.1 or Cre03.g205050.t1.2 or Cre09.g386912.t1.1 or Cre06.g299050.t1.2 or Cre02.g079050.t1.1

55. triacylglycerol acylhydrolase (18:0/18:1(9Z)/18:4(5Z,9Z,12Z,15Z))
   H2O + Triacylglycerol (18:0/18:1(9Z)/18:4(5Z,9Z,12Z,15Z)) => 1,2-Diacyl-sn-glycerol (1-octadecanoyl,2-(9Z)-octadecenoyl, 18:0/18:1(9Z)) + coniferonic acid (18:4(5Z,9Z,12Z,15Z))  (cytosol)
   Genes: Cre01.g002400.t1.1 or Cre03.g144524.t1.1 or Cre14.g611552.t1.1 or Cre14.g615550.t1.1 or Cre09.g391986.t1.1 or Cre03.g193500.t1.2 or Cre05.g234801.t1.1 or Cre06.g275150.t1.2 or Cre07.g325150.t1.1 or Cre12.g541352.t1.1 or Cre12.g541352.t2.1 or Cre12.g498750.t1.1 or Cre17.g698600.t1.1 or Cre17.g699100.t1.1 or Cre07.g322900.t1.1

56. 1,2-diacyl-sn-glycerol acylhydrolase (18:0/18:1(9Z))
   1,2-Diacyl-sn-glycerol (1-octadecanoyl,2-(9Z)-octadecenoyl, 18:0/18:1(9Z)) + H2O => H+ + 1-monoacylglycerol (18:0) + octadecenoate (18:1(9Z))  (cytosol)
   Genes: Cre01.g002400.t1.1 or Cre03.g144524.t1.1 or Cre14.g611552.t1.1 or Cre14.g615550.t1.1 or Cre09.g391986.t1.1 or Cre03.g193500.t1.2 or Cre05.g234801.t1.1 or Cre06.g275150.t1.2 or Cre07.g325150.t1.1 or Cre12.g541352.t1.1 or Cre12.g541352.t2.1 or Cre12.g498750.t1.1 or Cre17.g698600.t1.1 or Cre17.g699100.t1.1 or Cre07.g322900.t1.1

57. 1-acylglycerol acylhydrolase (18:0)
   H2O + 1-monoacylglycerol (18:0) => Glycerol + H+ + octadecanoate (n-C18:0)  (cytosol)
   Genes: Cre01.g028250.t1.2 or Cre01.g038900.t1.1

58. long-chain acyl-CoA synthetase (18:0), EC 6.2.1.3
   ATP + CoA + octadecanoate (n-C18:0) => AMP + octadecanoyl-coa + Diphosphate  (cytosol)
   Genes: Cre12.g507400.t1.2 or Cre13.g566650.t1.2 or Cre13.g566650.t2.1 or Cre03.g182050.t1.2 or Cre03.g211745.t1.1 or Cre13.g586000.t1.2 or Cre12.g500715.t1.2

59. acyl-CoA: diacylglycerol acyltransferase (18:0)
   1,2-Diacyl-sn-glycerol (1,2-di-(11Z)-octadecenoyl, 18:1(11Z)/18:1(11Z)) + octadecanoyl-coa => CoA + Triacylglycerol (18:1(11Z)/18:1(11Z)/18:0)  (cytosol)
   Genes: Cre01.g045903.t1.1 or Cre12.g557750.t1.1 or Cre03.g205050.t1.2 or Cre09.g386912.t1.1 or Cre06.g299050.t1.2 or Cre02.g079050.t1.1

60. triacylglycerol acylhydrolase (18:1(11Z)/18:1(11Z)/18:0)
   H2O + Triacylglycerol (18:1(11Z)/18:1(11Z)/18:0) => 1,2-Diacyl-sn-glycerol (1,2-di-(11Z)-octadecenoyl, 18:1(11Z)/18:1(11Z)) + H+ + octadecanoate (n-C18:0)  (cytosol)
   Genes: Cre01.g002400.t1.1 or Cre03.g144524.t1.1 or Cre14.g611552.t1.1 or Cre14.g615550.t1.1 or Cre09.g391986.t1.1 or Cre03.g193500.t1.2 or Cre05.g234801.t1.1 or Cre06.g275150.t1.2 or Cre07.g325150.t1.1 or Cre12.g541352.t1.1 or Cre12.g541352.t2.1 or Cre12.g498750.t1.1 or Cre17.g698600.t1.1 or Cre17.g699100.t1.1 or Cre07.g322900.t1.1

61. acyl-CoA: diacylglycerol acyltransferase (16:0)
   1,2-Diacyl-sn-glycerol (1,2-di-(11Z)-octadecenoyl, 18:1(11Z)/18:1(11Z)) + Palmitoyl-CoA (n-C16:0CoA) => CoA + Triacylglycerol (18:1(11Z)/18:1(11Z)/16:0)  (cytosol)
   Genes: Cre01.g045903.t1.1 or Cre12.g557750.t1.1 or Cre03.g205050.t1.2 or Cre09.g386912.t1.1 or Cre06.g299050.t1.2 or Cre02.g079050.t1.1

62. triacylglycerol acylhydrolase (18:1(11Z)/18:1(11Z)/16:0)
   H2O + Triacylglycerol (18:1(11Z)/18:1(11Z)/16:0) => 1,2-Diacyl-sn-glycerol (1,2-di-(11Z)-octadecenoyl, 18:1(11Z)/18:1(11Z)) + H+ + Hexadecanoate (n-C16:0)  (cytosol)
   Genes: Cre01.g002400.t1.1 or Cre03.g144524.t1.1 or Cre14.g611552.t1.1 or Cre14.g615550.t1.1 or Cre09.g391986.t1.1 or Cre03.g193500.t1.2 or Cre05.g234801.t1.1 or Cre06.g275150.t1.2 or Cre07.g325150.t1.1 or Cre12.g541352.t1.1 or Cre12.g541352.t2.1 or Cre12.g498750.t1.1 or Cre17.g698600.t1.1 or Cre17.g699100.t1.1 or Cre07.g322900.t1.1

63. acyl-CoA: diacylglycerol acyltransferase (18:1(11Z))
   1,2-Diacyl-sn-glycerol (1,2-di-(11Z)-octadecenoyl, 18:1(11Z)/18:1(11Z)) + (11Z)-octadecenoyl-coa => CoA + Triacylglycerol (18:1(11Z)/18:1(11Z)/18:1(11Z))  (cytosol)
   Genes: Cre01.g045903.t1.1 or Cre12.g557750.t1.1 or Cre03.g205050.t1.2 or Cre09.g386912.t1.1 or Cre06.g299050.t1.2 or Cre02.g079050.t1.1

64. triacylglycerol acylhydrolase (18:1(11Z)/18:1(11Z)/18:1(11Z))
   H2O + Triacylglycerol (18:1(11Z)/18:1(11Z)/18:1(11Z)) => 1,2-Diacyl-sn-glycerol (1,2-di-(11Z)-octadecenoyl, 18:1(11Z)/18:1(11Z)) + H+ + octadecenoate (18:1(11Z))  (cytosol)
   Genes: Cre01.g002400.t1.1 or Cre03.g144524.t1.1 or Cre14.g611552.t1.1 or Cre14.g615550.t1.1 or Cre09.g391986.t1.1 or Cre03.g193500.t1.2 or Cre05.g234801.t1.1 or Cre06.g275150.t1.2 or Cre07.g325150.t1.1 or Cre12.g541352.t1.1 or Cre12.g541352.t2.1 or Cre12.g498750.t1.1 or Cre17.g698600.t1.1 or Cre17.g699100.t1.1 or Cre07.g322900.t1.1

65. acyl-CoA: diacylglycerol acyltransferase (18:1(9Z))
   1,2-Diacyl-sn-glycerol (1,2-di-(11Z)-octadecenoyl, 18:1(11Z)/18:1(11Z)) + (9Z)-octadecenoyl-coa => CoA + Triacylglycerol (18:1(11Z)/18:1(11Z)/18:1(9Z))  (cytosol)
   Genes: Cre01.g045903.t1.1 or Cre12.g557750.t1.1 or Cre03.g205050.t1.2 or Cre09.g386912.t1.1 or Cre06.g299050.t1.2 or Cre02.g079050.t1.1

66. triacylglycerol acylhydrolase (18:1(11Z)/18:1(11Z)/18:1(9Z))
   H2O + Triacylglycerol (18:1(11Z)/18:1(11Z)/18:1(9Z)) => 1,2-Diacyl-sn-glycerol (1,2-di-(11Z)-octadecenoyl, 18:1(11Z)/18:1(11Z)) + H+ + octadecenoate (18:1(9Z))  (cytosol)
   Genes: Cre01.g002400.t1.1 or Cre03.g144524.t1.1 or Cre14.g611552.t1.1 or Cre14.g615550.t1.1 or Cre09.g391986.t1.1 or Cre03.g193500.t1.2 or Cre05.g234801.t1.1 or Cre06.g275150.t1.2 or Cre07.g325150.t1.1 or Cre12.g541352.t1.1 or Cre12.g541352.t2.1 or Cre12.g498750.t1.1 or Cre17.g698600.t1.1 or Cre17.g699100.t1.1 or Cre07.g322900.t1.1

67. acyl-CoA: diacylglycerol acyltransferase (18:3(5Z,9Z,12Z))
   1,2-Diacyl-sn-glycerol (1,2-di-(11Z)-octadecenoyl, 18:1(11Z)/18:1(11Z)) + pinolenyl-coa => CoA + Triacylglycerol (18:1(11Z)/18:1(11Z)/18:3(5Z,9Z,12Z))  (cytosol)
   Genes: Cre01.g045903.t1.1 or Cre12.g557750.t1.1 or Cre03.g205050.t1.2 or Cre09.g386912.t1.1 or Cre06.g299050.t1.2 or Cre02.g079050.t1.1

68. triacylglycerol acylhydrolase (18:1(11Z)/18:1(11Z)/18:3(5Z,9Z,12Z))
   H2O + Triacylglycerol (18:1(11Z)/18:1(11Z)/18:3(5Z,9Z,12Z)) => 1,2-Diacyl-sn-glycerol (1,2-di-(11Z)-octadecenoyl, 18:1(11Z)/18:1(11Z)) + H+ + pinolenic acid (18:3(5Z,9Z,12Z))  (cytosol)
   Genes: Cre01.g002400.t1.1 or Cre03.g144524.t1.1 or Cre14.g611552.t1.1 or Cre14.g615550.t1.1 or Cre09.g391986.t1.1 or Cre03.g193500.t1.2 or Cre05.g234801.t1.1 or Cre06.g275150.t1.2 or Cre07.g325150.t1.1 or Cre12.g541352.t1.1 or Cre12.g541352.t2.1 or Cre12.g498750.t1.1 or Cre17.g698600.t1.1 or Cre17.g699100.t1.1 or Cre07.g322900.t1.1

69. acyl-CoA: diacylglycerol acyltransferase (18:4(5Z,9Z,12Z,15Z))
   1,2-Diacyl-sn-glycerol (1,2-di-(11Z)-octadecenoyl, 18:1(11Z)/18:1(11Z)) + coniferonyl-coa => CoA + Triacylglycerol (18:1(11Z)/18:1(11Z)/18:4(5Z,9Z,12Z,15Z))  (cytosol)
   Genes: Cre01.g045903.t1.1 or Cre12.g557750.t1.1 or Cre03.g205050.t1.2 or Cre09.g386912.t1.1 or Cre06.g299050.t1.2 or Cre02.g079050.t1.1

70. triacylglycerol acylhydrolase (18:1(11Z)/18:1(11Z)/18:4(5Z,9Z,12Z,15Z))
   H2O + Triacylglycerol (18:1(11Z)/18:1(11Z)/18:4(5Z,9Z,12Z,15Z)) => 1,2-Diacyl-sn-glycerol (1,2-di-(11Z)-octadecenoyl, 18:1(11Z)/18:1(11Z)) + coniferonic acid (18:4(5Z,9Z,12Z,15Z))  (cytosol)
   Genes: Cre01.g002400.t1.1 or Cre03.g144524.t1.1 or Cre14.g611552.t1.1 or Cre14.g615550.t1.1 or Cre09.g391986.t1.1 or Cre03.g193500.t1.2 or Cre05.g234801.t1.1 or Cre06.g275150.t1.2 or Cre07.g325150.t1.1 or Cre12.g541352.t1.1 or Cre12.g541352.t2.1 or Cre12.g498750.t1.1 or Cre17.g698600.t1.1 or Cre17.g699100.t1.1 or Cre07.g322900.t1.1

71. betaine lipid synthase (3-amino-3-carboxypropyltransferase) (18:1(11Z)/18:1(11Z))
   1,2-Diacyl-sn-glycerol (1,2-di-(11Z)-octadecenoyl, 18:1(11Z)/18:1(11Z)) + S-Adenosyl-L-methionine => 5-Methylthioadenosine + diacylglycerolhomoserine (18:1(11Z)/18:1(11Z)) + H+  (cytosol)
   Genes: Cre07.g324200.t1.2

72. betaine lipid synthase (trimethylase) (18:1(11Z)/18:1(11Z))
   3 S-Adenosyl-L-methionine + diacylglycerolhomoserine (18:1(11Z)/18:1(11Z)) => 3 S-Adenosyl-L-homocysteine + diacylglyceryl-N,N,N-trimethylhomoserine (18:1(11Z)/18:1(11Z)) + 3 H+  (cytosol)
   Genes: Cre07.g324200.t1.2

73. 1,2-diacyl-sn-glycerol acylhydrolase (18:1(11Z)/18:1(11Z))
   1,2-Diacyl-sn-glycerol (1,2-di-(11Z)-octadecenoyl, 18:1(11Z)/18:1(11Z)) + H2O => H+ + 1-monoacylglycerol (18:1(11Z)) + octadecenoate (18:1(11Z))  (cytosol)
   Genes: Cre01.g002400.t1.1 or Cre03.g144524.t1.1 or Cre14.g611552.t1.1 or Cre14.g615550.t1.1 or Cre09.g391986.t1.1 or Cre03.g193500.t1.2 or Cre05.g234801.t1.1 or Cre06.g275150.t1.2 or Cre07.g325150.t1.1 or Cre12.g541352.t1.1 or Cre12.g541352.t2.1 or Cre12.g498750.t1.1 or Cre17.g698600.t1.1 or Cre17.g699100.t1.1 or Cre07.g322900.t1.1

74. 1-acylglycerol acylhydrolase (18:1(11Z))
   H2O + 1-monoacylglycerol (18:1(11Z)) => Glycerol + H+ + octadecenoate (18:1(11Z))  (cytosol)
   Genes: Cre01.g028250.t1.2 or Cre01.g038900.t1.1

75. diacylglycerol kinase (18:1(11Z)/18:1(11Z))
   1,2-Diacyl-sn-glycerol (1,2-di-(11Z)-octadecenoyl, 18:1(11Z)/18:1(11Z)) + ATP => ADP + H+ + 1-(11Z)-octadecenoyl,2-(11Z)-octadecenoyl-sn-glycerol 3-phosphate  (cytosol)
   Genes: Cre07.g312400.t1.1 or Cre07.g325550.t1.1

76. phosphatidate phosphatase (18:1(11Z)/18:1(11Z))
   H2O + 1-(11Z)-octadecenoyl,2-(11Z)-octadecenoyl-sn-glycerol 3-phosphate => 1,2-Diacyl-sn-glycerol (1,2-di-(11Z)-octadecenoyl, 18:1(11Z)/18:1(11Z)) + Phosphate  (cytosol)

77. phospholipid: diacylglycerol acyltransferase (16:0)
   1,2-Diacyl-sn-glycerol (1,2-di-(11Z)-octadecenoyl, 18:1(11Z)/18:1(11Z)) + 1-(11Z)-octadecenoyl,2-hexadecanoyl-sn-glycerol 3-phosphate => 1-octadec-11-enoyl-sn-glycerol 3-phosphate + Triacylglycerol (18:1(11Z)/18:1(11Z)/16:0)  (cytosol)
   Genes: Cre02.g106400.t1.1

78. 1-octadec-11-enoyl-sn-glycerol 3-phosphate O-acyltransferase (n-C16:0) (CoA substrate)
   1-octadec-11-enoyl-sn-glycerol 3-phosphate + Palmitoyl-CoA (n-C16:0CoA) => CoA + 1-(11Z)-octadecenoyl,2-hexadecanoyl-sn-glycerol 3-phosphate  (cytosol)
   Genes: Cre09.g398289.t1.1

79. phospholipid: diacylglycerol acyltransferase (16:0)
   1,2-Diacyl-sn-glycerol (1-hexadecanoyl,2-(11Z)-octadecenoyl, 16:0/18:1(11Z)) + 1-(11Z)-octadecenoyl,2-hexadecanoyl-sn-glycerol 3-phosphate => 1-octadec-11-enoyl-sn-glycerol 3-phosphate + Triacylglycerol (16:0/18:1(11Z)/16:0)  (cytosol)
   Genes: Cre02.g106400.t1.1

80. 1-octadec-11-enoyl-sn-glycerol 3-phosphate O-acyltransferase ((11Z)-C18:1) (CoA substrate)
   1-octadec-11-enoyl-sn-glycerol 3-phosphate + (11Z)-octadecenoyl-coa => CoA + 1-(11Z)-octadecenoyl,2-(11Z)-octadecenoyl-sn-glycerol 3-phosphate  (cytosol)
   Genes: Cre09.g398289.t1.1

81. phospholipid: diacylglycerol acyltransferase (18:1(11Z))
   1,2-Diacyl-sn-glycerol (1-hexadecanoyl,2-(11Z)-octadecenoyl, 16:0/18:1(11Z)) + 1-(11Z)-octadecenoyl,2-(11Z)-octadecenoyl-sn-glycerol 3-phosphate => 1-octadec-11-enoyl-sn-glycerol 3-phosphate + Triacylglycerol (16:0/18:1(11Z)/18:1(11Z))  (cytosol)
   Genes: Cre02.g106400.t1.1

82. 1-octadec-11-enoyl-sn-glycerol 3-phosphate O-acyltransferase ((9Z)-C18:1) (CoA substrate)
   1-octadec-11-enoyl-sn-glycerol 3-phosphate + (9Z)-octadecenoyl-coa => CoA + 1-(11Z)-octadecenoyl,2-(9Z)-octadecenoyl-sn-glycerol 3-phosphate  (cytosol)
   Genes: Cre09.g398289.t1.1

83. phosphatidate phosphatase (18:1(11Z)/18:1(9Z))
   H2O + 1-(11Z)-octadecenoyl,2-(9Z)-octadecenoyl-sn-glycerol 3-phosphate => 1,2-Diacyl-sn-glycerol (1-(11Z)-octadecenoyl,2-(9Z)-octadecenoyl, 18:1(11Z)/18:1(9Z)) + Phosphate  (cytosol)

84. acyl-CoA: diacylglycerol acyltransferase (16:0)
   1,2-Diacyl-sn-glycerol (1-(11Z)-octadecenoyl,2-(9Z)-octadecenoyl, 18:1(11Z)/18:1(9Z)) + Palmitoyl-CoA (n-C16:0CoA) => CoA + Triacylglycerol (18:1(11Z)/18:1(9Z)/16:0)  (cytosol)
   Genes: Cre01.g045903.t1.1 or Cre12.g557750.t1.1 or Cre03.g205050.t1.2 or Cre09.g386912.t1.1 or Cre06.g299050.t1.2 or Cre02.g079050.t1.1

85. triacylglycerol acylhydrolase (18:1(11Z)/18:1(9Z)/16:0)
   H2O + Triacylglycerol (18:1(11Z)/18:1(9Z)/16:0) => 1,2-Diacyl-sn-glycerol (1-(11Z)-octadecenoyl,2-(9Z)-octadecenoyl, 18:1(11Z)/18:1(9Z)) + H+ + Hexadecanoate (n-C16:0)  (cytosol)
   Genes: Cre01.g002400.t1.1 or Cre03.g144524.t1.1 or Cre14.g611552.t1.1 or Cre14.g615550.t1.1 or Cre09.g391986.t1.1 or Cre03.g193500.t1.2 or Cre05.g234801.t1.1 or Cre06.g275150.t1.2 or Cre07.g325150.t1.1 or Cre12.g541352.t1.1 or Cre12.g541352.t2.1 or Cre12.g498750.t1.1 or Cre17.g698600.t1.1 or Cre17.g699100.t1.1 or Cre07.g322900.t1.1

86. acyl-CoA: diacylglycerol acyltransferase (18:0)
   1,2-Diacyl-sn-glycerol (1-(11Z)-octadecenoyl,2-(9Z)-octadecenoyl, 18:1(11Z)/18:1(9Z)) + octadecanoyl-coa => CoA + Triacylglycerol (18:1(11Z)/18:1(9Z)/18:0)  (cytosol)
   Genes: Cre01.g045903.t1.1 or Cre12.g557750.t1.1 or Cre03.g205050.t1.2 or Cre09.g386912.t1.1 or Cre06.g299050.t1.2 or Cre02.g079050.t1.1

87. triacylglycerol acylhydrolase (18:1(11Z)/18:1(9Z)/18:0)
   H2O + Triacylglycerol (18:1(11Z)/18:1(9Z)/18:0) => 1,2-Diacyl-sn-glycerol (1-(11Z)-octadecenoyl,2-(9Z)-octadecenoyl, 18:1(11Z)/18:1(9Z)) + H+ + octadecanoate (n-C18:0)  (cytosol)
   Genes: Cre01.g002400.t1.1 or Cre03.g144524.t1.1 or Cre14.g611552.t1.1 or Cre14.g615550.t1.1 or Cre09.g391986.t1.1 or Cre03.g193500.t1.2 or Cre05.g234801.t1.1 or Cre06.g275150.t1.2 or Cre07.g325150.t1.1 or Cre12.g541352.t1.1 or Cre12.g541352.t2.1 or Cre12.g498750.t1.1 or Cre17.g698600.t1.1 or Cre17.g699100.t1.1 or Cre07.g322900.t1.1

88. acyl-CoA: diacylglycerol acyltransferase (18:1(11Z))
   1,2-Diacyl-sn-glycerol (1-(11Z)-octadecenoyl,2-(9Z)-octadecenoyl, 18:1(11Z)/18:1(9Z)) + (11Z)-octadecenoyl-coa => CoA + Triacylglycerol (18:1(11Z)/18:1(9Z)/18:1(11Z))  (cytosol)
   Genes: Cre01.g045903.t1.1 or Cre12.g557750.t1.1 or Cre03.g205050.t1.2 or Cre09.g386912.t1.1 or Cre06.g299050.t1.2 or Cre02.g079050.t1.1

89. triacylglycerol acylhydrolase (18:1(11Z)/18:1(9Z)/18:1(11Z))
   H2O + Triacylglycerol (18:1(11Z)/18:1(9Z)/18:1(11Z)) => 1,2-Diacyl-sn-glycerol (1-(11Z)-octadecenoyl,2-(9Z)-octadecenoyl, 18:1(11Z)/18:1(9Z)) + H+ + octadecenoate (18:1(11Z))  (cytosol)
   Genes: Cre01.g002400.t1.1 or Cre03.g144524.t1.1 or Cre14.g611552.t1.1 or Cre14.g615550.t1.1 or Cre09.g391986.t1.1 or Cre03.g193500.t1.2 or Cre05.g234801.t1.1 or Cre06.g275150.t1.2 or Cre07.g325150.t1.1 or Cre12.g541352.t1.1 or Cre12.g541352.t2.1 or Cre12.g498750.t1.1 or Cre17.g698600.t1.1 or Cre17.g699100.t1.1 or Cre07.g322900.t1.1

90. acyl-CoA: diacylglycerol acyltransferase (18:1(9Z))
   1,2-Diacyl-sn-glycerol (1-(11Z)-octadecenoyl,2-(9Z)-octadecenoyl, 18:1(11Z)/18:1(9Z)) + (9Z)-octadecenoyl-coa => CoA + Triacylglycerol (18:1(11Z)/18:1(9Z)/18:1(9Z))  (cytosol)
   Genes: Cre01.g045903.t1.1 or Cre12.g557750.t1.1 or Cre03.g205050.t1.2 or Cre09.g386912.t1.1 or Cre06.g299050.t1.2 or Cre02.g079050.t1.1

Subsystem: Glycerolipid metabolism